A KEGG organism pathway
Organism: Pseudomonas sp. VLB120 (Prokaryotes > Bacteria > other Gammaproteobacteria > Pseudomonas)
The steps and any description are KEGG's general ones. This genome's genes are matched to them by orthology.
Only part of this genome's gene assignments is listed here.

Genes
- PVLB_10320: exonuclease III [K01142; EC 3.1.11.2]
- PVLB_14055: exodeoxyribonuclease III [K01142; EC 3.1.11.2]
- PVLB_25060: exodeoxyribonuclease III Xth [K01142; EC 3.1.11.2]
- PVLB_00410: DNA-3-methyladenine glycosylase I [K01246; EC 3.2.2.20]
- PVLB_21525: DNA-3-methyladenine glycosylase II [K01247; EC 3.2.2.21]
- ligB (PVLB_02340): NAD-dependent DNA ligase LigB [K01972; EC 6.5.1.2]
- ligA (PVLB_16700): NAD-dependent DNA ligase LigA [K01972; EC 6.5.1.2]
- PVLB_27552: NAD-dependent DNA ligase [K01972; EC 6.5.1.2]
- PVLB_00710: DNA polymerase I [K02335; EC 2.7.7.7]
- PVLB_23845: A/G-specific adenine glycosylase [K03575; EC 3.2.2.31]
- PVLB_05090: uracil-DNA glycosylase [K03648; EC 3.2.2.27]
- PVLB_22330: 3-methyladenine DNA glycosylase [K03652; EC 3.2.2.21]
- PVLB_01445: formamidopyrimidine/5-formyluracil/5-hydroxymethyluracil DNA glycosylase [K10563; EC 3.2.2.23, 4.2.99.18]
- PVLB_05455: endonuclease III [K10773; EC 3.2.2.-, 4.2.99.18]

Name of this pathway: Base excision repair - Pseudomonas sp. VLB120
KEGG pathway psv03410
Class: Genetic Information Processing > Replication and repair

Base excision repair (BER) is the predominant DNA damage repair pathway for the processing of small base lesions, derived from oxidation and alkylation damages. BER is normally defined as DNA repair initiated by lesion-specific DNA glycosylases and completed by either of the two sub-pathways: short-patch BER where only one nucleotide is replaced and long-patch BER where 2-13 nucleotides are replaced. Each sub-pathway of BER relies on the formation of protein complexes that assemble at the site of the DNA lesion and facilitate repair in a coordinated fashion. This process of complex formation appears to provide an increase in specificity and efficiency to the BER pathway, thereby facilitating the maintenance of genome integrity by preventing the accumulation of highly toxic repair intermediates.
